Pathway: Porphyrin metabolism - Aquiluna sp. Uisw_065
KEGG pathway aqw00860
Organism: Aquiluna sp. Uisw_065 (Prokaryotes > Bacteria > Actinomycetota > Aquiluna)
The steps and any description are KEGG's general ones. This genome's genes are matched to them by orthology.
Only part of this genome's gene assignments is listed here.
Class: Metabolism > Metabolism of cofactors and vitamins

[Reactions]
- L-Glutamate => L-Glutamyl-tRNA(Glu). tRNA(Glu) + L-Glutamate + ATP <=> L-Glutamyl-tRNA(Glu) + Diphosphate + AMP (R05578, EC 6.1.1.17). Catalysed by glutamyl-tRNA synthetase: gltX (ABXT50_01645).
